One subsystem of Enterobacter-Hormaechei (paromita98/RECONSTRUCTION-OF-GENOME-SCALE-METABOLIC-MODEL), a genome-scale metabolic model of Enterobacter hormaechei: 19 reactions and 7 genes.

- ATP + L-Homoserine => H+ + ADP + O-Phospho-L-homoserine in the cytosol. ATP:L-homoserine O-phosphotransferase (EC 2.7.1.39), encoded by NZ_CP035385_1_643053_643979. KEGG R01771; MetaNetX MNXR100737.
- O-Phospho-L-homoserine + Selenocysteine => Phosphate + Selenocystathionine in the cytosol. O-phosphorylhomoserine:selenocysteine Se-(3-amino-3-carboxypropyl)transferase (EC 2.5.1.48), encoded by NZ_CP035385_1_2000811_1999654 or NZ_CP035385_1_4710778_4709621.
- H2O + Selenocystathionine => Pyruvate + NH3 + Selenohomocysteine in the cytosol. Selenocystathionine L-homocysteine-lyase (deaminating) (EC 4.4.1.13, 4.4.1.6, 4.4.1.8), encoded by NZ_CP035385_1_2000799_1999672 or NZ_CP035385_1_4011897_4013081. KEGG R04941; MetaNetX MNXR104316.
- H2O + L-Cystine <=> Pyruvate + NH3 + Thiocysteine in the cytosol. L-Cystine L-Cysteine-lyase (deaminating) (EC 4.4.1.13, 4.4.1.6, 4.4.1.8), encoded by NZ_CP035385_1_2000799_1999672 or NZ_CP035385_1_4710778_4709621. KEGG R02408; MetaNetX MNXR96943.
- 5-Methyltetrahydropteroyltri-L-glutamate + Selenohomocysteine <=> Tetrahydropteroyltri-L-glutamate + Selenomethionine in the cytosol. 5-methyltetrahydropteroyltri-L-glutamate:L-selenohomocysteine Se-methyltransferase (EC 2.1.1.14), encoded by NZ_CP035385_1_204915_207173 or NZ_CP035385_1_287773_291315.
- Selenocysteine + O-Acetylhomoserine <=> H+ + Acetate + Selenocystathionine in the cytosol. O-Acetylhomoserine succinate-lyase (adding cysteine) (EC 2.5.1.48), encoded by NZ_CP035385_1_2000811_1999654 or NZ_CP035385_1_4710778_4709621.
- O-Acetyl-L-homoserine + L-Cysteine <=> H+ + Acetate + Cystathionine in the cytosol. O-Acetyl-L-homoserine succinate-lyase (adding cysteine) (EC 2.5.1.48), encoded by NZ_CP035385_1_2000811_1999654 or NZ_CP035385_1_4710778_4709621.
- H2O + Cystathionine => Pyruvate + NH3 + Homocysteine in the cytosol. Cystathionine L-homocysteine-lyase (deaminating) (EC 4.4.1.13, 4.4.1.6, 4.4.1.8), encoded by NZ_CP035385_1_2000799_1999672 or NZ_CP035385_1_4011897_4013081.
- Homocysteine + 5-Methyltetrahydropteroyltri-L-glutamate => L-Methionine + Tetrahydropteroyltri-L-glutamate in the cytosol. 5-Methyltetrahydropteroyltri-L-glutamate:L-homocysteine S-methyltransferase (EC 2.1.1.14), encoded by NZ_CP035385_1_204915_207173. KEGG R04405; MetaNetX MNXR101555.
- H2S + O-Succinyl-L-homoserine <=> Succinate + Homocysteine in the cytosol. O4-succinyl-L-homoserine:hydrogen sulfide S-(3-amino-3-carboxypropyl)transferase (EC 2.5.1.48), encoded by NZ_CP035385_1_2000811_1999654 or NZ_CP035385_1_4710778_4709621. KEGG R01288; MetaNetX MNXR104382.
- H+ + Succinate + Cystathionine <=> L-Cysteine + O-Succinyl-L-homoserine in the cytosol. O-Succinyl-L-homoserine succinate-lyase (adding cysteine) (EC 2.5.1.48), encoded by NZ_CP035385_1_2000811_1999654 or NZ_CP035385_1_4710778_4709621. KEGG R02508; MetaNetX MNXR107552.
- H2O + L-Cysteine => H+ + Pyruvate + NH3 + H2S in the cytosol. L-Cysteine hydrogen-sulfide-lyase (deaminating; pyruvate-forming) (EC 4.4.1.13, 4.4.1.6, 4.4.1.8), encoded by NZ_CP035385_1_2000799_1999672 or NZ_CP035385_1_4710778_4709621. KEGG R00782; MetaNetX MNXR96994.
- L-Cysteine + O-Succinyl-L-homoserine <=> H+ + Succinate + (2R)-2-azaniumyl-4-{[(2R)-2-azaniumyl-2-carboxylatoethyl]sulfanyl}butanoate in the cytosol. O-Succinyl-L-homoserine succinate-lyase (adding cysteine) (EC 2.5.1.48), encoded by NZ_CP035385_1_2000811_1999654 or NZ_CP035385_1_4710778_4709621.
- Selenocysteine + O-Succinylhomoserine <=> H+ + Succinate + Selenocystathionine in the cytosol. O4-succinyl-L-homoserine:L-selenocysteine Se-(3-amino-3-carboxypropyl)transferase (EC 2.5.1.48), encoded by NZ_CP035385_1_2000811_1999654 or NZ_CP035385_1_4710778_4709621.
- Selenocysteine + O-Phosphorylhomoserine <=> Phosphate + H+ + Selenocystathionine in the cytosol. O-phosphorylhomoserine:selenocysteine Se-(3-amino-3-carboxypropyl)transferase (EC 2.5.1.48), encoded by NZ_CP035385_1_2000811_1999654 or NZ_CP035385_1_4710778_4709621. KEGG R04944; MetaNetX MNXR109239.
- H2O + (2R)-2-azaniumyl-4-{[(2R)-2-azaniumyl-2-carboxylatoethyl]sulfanyl}butanoate => Pyruvate + NH3 + Homocysteine in the cytosol. L-cystathionine L-homocysteine-lyase (deaminating; pyruvate-forming) (EC 4.4.1.13, 4.4.1.6, 4.4.1.8), encoded by NZ_CP035385_1_2000799_1999672 or NZ_CP035385_1_4011897_4013081.
- MTTL + O-Succinyl-L-homoserine => H+ + L-Methionine + Succinate in the cytosol. O-succinylhomoserine lyase (methanethiol) (EC 2.5.1.48), encoded by NZ_CP035385_1_2000811_1999654 or NZ_CP035385_1_4710778_4709621.
- H2O + H+ + S-Alkyl-L-cysteine => Pyruvate + NH3 + Alkyl thiol in the cytosol. S-Alkyl-L-cysteine alkylthiol-lyase (deaminating) (EC 4.4.1.13, 4.4.1.6, 4.4.1.8), encoded by NZ_CP035385_1_2000799_1999672 or NZ_CP035385_1_4011897_4013081. KEGG R02953; MetaNetX MNXR107849.
- H2O + H+ + S-Aryl-L-cysteine => Pyruvate + NH3 + RSH in the cytosol. RS-CH2-CH(NH3+)COO- thiol-lyase (deaminating) (EC 4.4.1.13, 4.4.1.6, 4.4.1.8), encoded by NZ_CP035385_1_2000799_1999672 or NZ_CP035385_1_4011897_4013081. KEGG R03528; MetaNetX MNXR108231.

Subsystem: L-methionine biosynthesis II (plants)